De Novo Triacylglycerol Biosynthesis TG(20:3(8Z,11Z,14Z)/18:1(9Z)/20:5(5Z,8Z,11Z,14Z,17Z)) (SMP0035026, PW035928)

Organism: Homo sapiens
Category: Metabolic

Reactions and transport:
1. NADH + Dihydroxyacetone phosphate + Hydrogen Ion => NAD + Glycerol 3-phosphate; catalysed by Glycerol-3-phosphate dehydrogenase [NAD(+)], cytoplasmic (GPD1)
2. Dihomo-gamma-Linolenoyl-CoA + Glycerol 3-phosphate => Coenzyme A + LPA(20:3(8Z,11Z,14Z)/0:0); catalysed by Glycerol-3-phosphate acyltransferase 1, mitochondrial (GPAM)
3. Oleoyl-CoA + LPA(20:3(8Z,11Z,14Z)/0:0) => Coenzyme A + PA(20:3(8Z,11Z,14Z)/18:1(9Z)); catalysed by 1-acyl-sn-glycerol-3-phosphate acyltransferase alpha (AGPAT1)
4. Water + PA(20:3(8Z,11Z,14Z)/18:1(9Z)) => DG(20:3(8Z,11Z,14Z)/18:1(9Z)/0:0) + Phosphate; catalysed by Phosphatidate phosphatase LPIN1 (LPIN1)
5. DG(20:3(8Z,11Z,14Z)/18:1(9Z)/0:0) + Eicosapentaenoyl-CoA => TG(20:3(8Z,11Z,14Z)/18:1(9Z)/20:5(5Z,8Z,11Z,14Z,17Z)) + Coenzyme A; catalysed by Diacylglycerol O-acyltransferase 1 (DGAT1)

Linked pathways:
Glycolysis via Dihydroxyacetone phosphate

Proteins:
Glycerol-3-phosphate acyltransferase 1, mitochondrial (GPAM, Q9HCL2); Glycerol-3-phosphate dehydrogenase [NAD(+)], cytoplasmic (GPD1, P21695); 1-acyl-sn-glycerol-3-phosphate acyltransferase alpha (AGPAT1, Q99943); Diacylglycerol O-acyltransferase 1 (DGAT1, O75907); Phosphatidate phosphatase LPIN1 (LPIN1, Q14693)

Metabolites:
Coenzyme A; DG(20:3(8Z,11Z,14Z)/18:1(9Z)/0:0); Dihomo-gamma-Linolenoyl-CoA; Dihydroxyacetone phosphate; Eicosapentaenoyl-CoA; Glycerol 3-phosphate; Hydrogen Ion; LPA(20:3(8Z,11Z,14Z)/0:0); NAD; NADH; Oleoyl-CoA; PA(20:3(8Z,11Z,14Z)/18:1(9Z)); Phosphate; TG(20:3(8Z,11Z,14Z)/18:1(9Z)/20:5(5Z,8Z,11Z,14Z,17Z)); Water

Description:
A triglyceride (TG, triacylglycerol, TAG, or triacylglyceride) is an ester derived from glycerol and three fatty acids. Triglycerides are the main constituents of body fat in humans and other animals, as well as vegetable fat. They are also present in the blood to enable the bidirectional transference of adipose fat and blood glucose from the liver, and are a major component of human skin oils. (Wikipedia) De novo biosynthesis of triglycerides is also known as the phosphatidic acid pathway, and it is mainly associated with the liver and adipose tissue. All membrane-localized enzymes are coloured dark green in the image. First, dihydroxyacetone phosphate (or glycerone phosphate) from glycolysis is used by the cytosolic enzyme glycerol-3-phosphate dehydrogenase [NAD(+)] to synthesize sn-glycerol 3-phosphate. Second, the mitochondrial outer membrane enzyme glycerol-3-phosphate acyltransferase esterifies an acyl-group to the sn-1 position of sn-glycerol 3-phosphate to form 1-acyl-sn-glycerol 3-phosphate (lysophosphatidic acid or LPA). The next three steps are localized to the endoplasmic reticulum membrane. The enzyme 1-acyl-sn-glycerol-3-phosphate acyltransferase converts LPA into phosphatidic acid (1,2-diacyl-sn-glycerol 3-phosphate) by esterifying an acyl-group to the sn-2 position of the glycerol backbone. Next, magnesium-dependent phosphatidate phosphatase catalyzes the conversion of phosphatidic acid into diacylglycerol. Last, the enzyme diacylglycerol O-acyltransferase synthesizes triacylglycerol from diacylglycerol and a fatty acyl-CoA.

References:
PMID 18238778, PMID 21873652, PMID 16214399, PMID 8944226, PMID 24549054, PMID 7772607, PMID 14702039, PMID 17974005